One subsystem of fmt.metaG.01044A.bin.149.KEGGprot.extended (emmamglass/reconstructor), a genome-scale metabolic model of an organism or community that the file does not name: 3 reactions.
The model file names no subsystems; reactions are grouped by the subsystem or pathway that their identifiers have in BiGG, VMH, KEGG or MetaCyc, so a group may be only a fragment of its pathway.

- CDPglycerol + 4-O-[(2R)-glycerophospho]-N-acetyl-beta-D-mannosaminyl-(1->4)-N-acetyl-alpha-D-glucosaminyl-diphospho-ditrans,octacis-undecaprenol <-> CMP + (Gro-P)n-Gro-P-ManNAc-GlcNAc-PP-undecaprenol in the cytosol. rxn45281_c (EC 2.7.8.12), no gene assigned.
- UDP-glucose + (Gro-P)n-Gro-P-ManNAc-GlcNAc-PP-undecaprenol <-> UDP + 4-O-{poly[(2R)-2-alpha-D-glucosyl-1-glycerophospho]-(2R)-glycerophospho}-N-acetyl-beta-D-mannosaminyl-(1->4)-N-acetyl-alpha-D-glucosaminyl-diphospho-ditrans,octacis-undecaprenol in the cytosol. rxn43295_c (EC 2.4.1.52), no gene assigned.
- 4-O-{poly[(2R)-2-alpha-D-glucosyl-1-glycerophospho]-(2R)-glycerophospho}-N-acetyl-beta-D-mannosaminyl-(1->4)-N-acetyl-alpha-D-glucosaminyl-diphospho-ditrans,octacis-undecaprenol [extracellular] + H2O [extracellular] + ATP [cytosol] <-> ADP [cytosol] + Phosphate [cytosol] + H+ [cytosol] + 4-O-{poly[(2R)-2-alpha-D-glucosyl-1-glycerophospho]-(2R)-glycerophospho}-N-acetyl-beta-D-mannosaminyl-(1->4)-N-acetyl-alpha-D-glucosaminyl-diphospho-ditrans,octacis-undecaprenol [cytosol]. rxn41181_c (EC 7.5.2.e), no gene assigned.

Subsystem: poly(glycerol phosphate) wall teichoic acid biosynthesis